Valine, leucine and isoleucine biosynthesis in Saccharomyces cerevisiae S288C
Subsystem of sboModelWorkspacePostProteins (franciscozorrilla/Chalmers-iGEM2018), a genome-scale metabolic model of Saccharomyces cerevisiae S288C. It holds 22 reactions and 12 genes.

reaction | equation | compartment | EC | gene rule | PMID
2-oxo-4-methyl-3-carboxypentanoate decarboxylation | (2S)-2-isopropyl-3-oxosuccinate + H+ -> 4-methyl-2-oxopentanoate + carbon dioxide | mitochondrion | 2.6.1.42 | BAT1 | -
leucine transaminase | 2-oxoglutarate + L-leucine <-> 4-methyl-2-oxopentanoate + L-glutamate | mitochondrion | 2.6.1.42 | BAT1 | -
isoleucine transaminase | 2-oxoglutarate + L-isoleucine <-> (S)-3-methyl-2-oxopentanoate + L-glutamate | mitochondrion | 2.6.1.42 | BAT1 | -
valine transaminase, mitochondiral | 2-oxoglutarate + L-valine <-> 3-methyl-2-oxobutanoate + L-glutamate | mitochondrion | 2.6.1.42 | BAT1 | -
2-isopropylmalate synthase | 3-methyl-2-oxobutanoate + acetyl-CoA + H2O -> 2-isopropylmalate + coenzyme A + H+ | mitochondrion | 2.3.3.13 | LEU4 | -
3-isopropylmalate dehydratase | (2R,3S)-3-isopropylmalate <-> 2-isopropylmaleic acid + H2O | cytoplasm | 4.2.1.33 | LEU1 | -
2-isopropylmalate hydratase | 2-isopropylmaleic acid + H2O <-> 2-isopropylmalate | cytoplasm | 4.2.1.33 | LEU1 | -
3-isopropylmalate dehydrogenase | (2R,3S)-3-isopropylmalate + NAD -> (2S)-2-isopropyl-3-oxosuccinate + H+ + NADH | cytoplasm | 1.1.1.85 | LEU2 | -
2-oxo-4-methyl-3-carboxypentanoate decarboxylation | (2S)-2-isopropyl-3-oxosuccinate + H+ -> 4-methyl-2-oxopentanoate + carbon dioxide | cytoplasm | 2.6.1.42 | BAT2 | -
leucine transaminase | 2-oxoglutarate + L-leucine <-> 4-methyl-2-oxopentanoate + L-glutamate | cytoplasm | 2.6.1.42 | BAT2 | -
isoleucine transaminase | 2-oxoglutarate + L-isoleucine <-> (S)-3-methyl-2-oxopentanoate + L-glutamate | cytoplasm | 2.6.1.42 | BAT2 | -
valine transaminase | 2-oxoglutarate + L-valine <-> 3-methyl-2-oxobutanoate + L-glutamate | cytoplasm | 2.6.1.42 | BAT2 | -
2-isopropylmalate synthase | 3-methyl-2-oxobutanoate + acetyl-CoA + H2O -> 2-isopropylmalate + coenzyme A + H+ | cytoplasm | 2.3.3.13 | LEU4 or LEU9 | -
acetolactate synthase | H+ + 2 pyruvate -> 2-acetyllactic acid + carbon dioxide | mitochondrion | 2.2.1.6 | (ILV6 and ILV2) or ILV2 | -
acetohydroxy acid isomeroreductase | 2-acetyllactic acid + H+ + NADPH -> (R)-2,3-dihydroxy-3-methylbutanoate + NADP(+) | mitochondrion | 1.1.1.86 | ILV5 | -
dihydroxy-acid dehydratase (2,3-dihydroxy-3-methylbutanoate) | (R)-2,3-dihydroxy-3-methylbutanoate -> 3-methyl-2-oxobutanoate + H2O | mitochondrion | 4.2.1.9 | ILV3 | -
L-serine deaminase | L-serine -> ammonium + pyruvate | cytoplasm | 4.3.1.17, 4.3.1.19 | CHA1 | -
L-threonine deaminase | L-threonine -> 2-oxobutanoate + ammonium | cytoplasm | 4.3.1.17, 4.3.1.19 | CHA1 | -
L-threonine deaminase | L-threonine -> 2-oxobutanoate + ammonium | mitochondrion | 4.3.1.19 | ILV1 | -
2-aceto-2-hydroxybutanoate synthase | 2-oxobutanoate + H+ + pyruvate -> (S)-2-acetyl-2-hydroxybutanoate + carbon dioxide | mitochondrion | 2.2.1.6 | (ILV6 and ILV2) or ILV2 | -
ketol-acid reductoisomerase (2-aceto-2-hydroxybutanoate) | (S)-2-acetyl-2-hydroxybutanoate + H+ + NADPH -> (2R,3R)-2,3-dihydroxy-3-methylpentanoate + NADP(+) | mitochondrion | 1.1.1.86 | ILV5 | -
dihydroxy-acid dehydratase (2,3-dihydroxy-3-methylpentanoate) | (2R,3R)-2,3-dihydroxy-3-methylpentanoate -> (S)-3-methyl-2-oxopentanoate + H2O | mitochondrion | 4.2.1.9 | ILV3 | -

Genes: ILV6, ILV2, LEU1, LEU4, LEU9, BAT2, BAT1, LEU2, ILV5, ILV3, CHA1, ILV1